Valine, leucine and isoleucine biosynthesis in an organism or community that the file does not name
Subsystem of iNovo_vanAB_2022 (GLBRC/iNovo), a genome-scale metabolic model of an organism or community that the file does not name. It holds 16 reactions and 10 genes.
The model file names no subsystems; reactions are grouped by the subsystem or pathway that their identifiers have in BiGG, VMH, KEGG or MetaCyc, so a group may be only a fragment of its pathway.

reaction | equation | compartment | EC | gene rule | PMID
pyruvate pyruvate acetaldehydetransferase | 2 Pyruvate => (S)-2-Acetolactate + Carbon dioxide | cytosol | - | SARO_RS11375 or SARO_RS11380 or SARO_RS11970 | -
S-2-Acetolactate methylmutase | (S)-2-Acetolactate <=> 3-Hydroxy-3-methyl-2-oxobutanoate | cytosol | - | SARO_RS11385 | -
R-2,3-Dihydroxy-3-methylbutanoate:NADP+ oxidoreductase | (R)-2,3-Dihydroxy-3-methylbutanoate + NADP+ <=> 3-Hydroxy-3-methyl-2-oxobutanoate + NADPH + H+ | cytosol | - | SARO_RS11385 | -
3-Isopropylmalate hydro-lyase | (2R,3S)-3-Isopropylmalate <=> 2-Isopropylmaleate + water | cytosol | - | SARO_RS05835 and SARO_RS05850 | -
2-Isopropylmalate hydro-lyase | alpha-Isopropylmalate <=> 2-Isopropylmaleate + water | cytosol | - | SARO_RS05835 and SARO_RS05850 | -
(2R,3S)-3-isopropylmalate:NAD+ oxidoreductase | (2R,3S)-3-Isopropylmalate + NAD+ <=> (2S)-2-Isopropyl-3-oxosuccinate + NADH + H+ | cytosol | - | SARO_RS13515 | -
unnamed2 | (2S)-2-Isopropyl-3-oxosuccinate => 4-Methyl-2-oxopentanoate + Carbon dioxide | cytosol | - | none (spontaneous) | -
(R)-2,3-Dihydroxy-3-methylbutanoate hydro-lyase | (R)-2,3-Dihydroxy-3-methylbutanoate => 3-Methyl-2-oxobutanoic acid + water | cytosol | - | SARO_RS08930 | -
acetyl-CoA:3-methyl-2-oxobutanoate C-acetyltransferase | Acetyl-CoA + 3-Methyl-2-oxobutanoic acid + water => alpha-Isopropylmalate + CoA | cytosol | - | SARO_RS11405 | -
R-2,3-Dihydroxy-3-methylpentanoate:NADP+ oxidoreductase | (R)-2,3-Dihydroxy-3-methylpentanoate + NADP+ <=> (R)-3-Hydroxy-3-methyl-2-oxopentanoate + NADPH + H+ | cytosol | - | SARO_RS11385 | -
S-2-Aceto-2-hydroxybutanoate:NADP+ oxidoreductase | (S)-2-Aceto-2-hydroxybutanoate <=> (R)-3-Hydroxy-3-methyl-2-oxopentanoate | cytosol | - | SARO_RS11385 | -
R-2,3-Dihydroxy-3-methylpentanoate hydro-lyase | (R)-2,3-Dihydroxy-3-methylpentanoate => (S)-3-Methyl-2-oxopentanoate + water | cytosol | - | SARO_RS08930 | -
2-methylmalate synthesis | Acetyl-CoA + Pyruvate + water => R-2-methylmalate + CoA | cytosol | - | not_added | -
R-2-Methylmalate hydro-lyase | R-2-methylmalate => 2-methylmaleate + water | cytosol | - | SARO_RS05835 and SARO_RS05850 | -
2-methylmaleate hydratase | 2-methylmaleate + water => D-erythro-3-Methylmalate | cytosol | - | SARO_RS05835 and SARO_RS05850 | -
2R,3S-3-methylmalate:NAD+ oxidoreductase | D-erythro-3-Methylmalate + NAD+ => alpha-ketobutyrate + Carbon dioxide + NADH + H+ | cytosol | - | SARO_RS13515 | -

Genes: SARO_RS11375, SARO_RS11380, SARO_RS11970, SARO_RS13515, SARO_RS11405, SARO_RS05835, SARO_RS05850, SARO_RS11385, SARO_RS08930, not_added